NAD Metabolism in an organism or community that the file does not name
Subsystem of SRR9222096.asm1 (Gibbons-Lab/2021_microbiome_course_data), a genome-scale metabolic model of an organism or community that the file does not name. It holds 7 reactions and 6 genes.
The model file names no subsystems; reactions are grouped by the subsystem or pathway that their identifiers have in BiGG, VMH, KEGG or MetaCyc, so a group may be only a fragment of its pathway.

- Deamino-NAD+ + H2O => AMP + 2 H+ + Nicotinate D-ribonucleotide in the cytosol. Deamino-NAD+ nucleotidohydrolase (EC 3.6.1.22, 3.6.1.9), encoded by k141_469_4 or k141_543_121.
- H2O + Nicotinate D-ribonucleotide => Nicotinate D-ribonucleoside + Phosphate in the cytosol. 5'-nucleotidase (EC 3.1.3.-, 3.1.3.5), encoded by k141_411_22.
- ATP + Deamino-NAD+ + L-Glutamine + H2O => AMP + L-Glutamate + H+ + NAD+ + Diphosphate in the cytosol. Nicotinate-mononucleotide adenylyltransferase (EC 6.3.5.1), encoded by k141_477_44.
- H2O + NMN => Phosphate + N Ribosylnicotinamide in the cytosol. Nicotinamide ribonucleotide phosphohydrolase (EC 3.1.3.-, 3.1.3.5), encoded by k141_411_22.
- Phosphate + N Ribosylnicotinamide <=> H+ + Nicotinamide + Alpha-D-Ribose 1-phosphate in the cytosol. Purine nucleoside phosphorylase (EC 2.4.2.1), encoded by k141_469_208 or k141_65_28.
- H+ + Nicotinamide + 5-Phospho-alpha-D-ribose 1-diphosphate => NMN + Diphosphate in the cytosol. NMN synthetase (EC 2.4.2.12), no gene assigned.
- H+ + Nicotinate + Alpha-D-Ribose 1-phosphate => Nicotinate D-ribonucleoside + Phosphate in the cytosol. Nucleotide phosphatase (EC 2.4.2.1), encoded by k141_65_28.